One subsystem of NT5011 (franciscozorrilla/melanie_screen_GEMs), a genome-scale metabolic model of an organism or community that the file does not name: 161 reactions and 78 genes (part 2 of 2).
The model file names no subsystems; reactions are grouped by the subsystem or pathway that their identifiers have in BiGG, VMH, KEGG or MetaCyc, so a group may be only a fragment of its pathway.

91. L-methionine transport via ABC system (periplasm)
   ATP [cytosol] + H2O [cytosol] + L-Methionine [periplasm] => ADP [cytosol] + H+ [cytosol] + L-Methionine [cytosol] + Phosphate [cytosol]
   Genes: NZ_LR027880_1_1142 or (NZ_LR027880_1_676 and NZ_LR027880_1_677) or (NZ_LR027880_1_676 and NZ_LR027880_1_678) or (NZ_LR027880_1_676 and NZ_LR027880_1_677 and NZ_LR027880_1_678)

92. Mannitol transport via PEP:Pyr PTS (periplasm)
   Phosphoenolpyruvate [cytosol] + D-Mannitol [periplasm] => D-Mannitol 1-phosphate [cytosol] + Pyruvate [cytosol]
   Genes: NZ_LR027880_1_3850 or (NZ_LR027880_1_3849 and NZ_LR027880_1_3850)

93. Methanesulfonate transport via ABC system (periplasm)
   ATP [cytosol] + H2O [cytosol] + Methanesulfonate [periplasm] => ADP [cytosol] + H+ [cytosol] + Methanesulfonate [cytosol] + Phosphate [cytosol]
   Genes: NZ_LR027880_1_3946 or NZ_LR027880_1_3947 or NZ_LR027880_1_3956 or (NZ_LR027880_1_3423 and NZ_LR027880_1_3956)

94. Nickel transport out via antiport (periplasm)
   Nickel [cytosol] + H+ [periplasm] + Potassium [periplasm] => H+ [cytosol] + Potassium [cytosol] + Nickel [periplasm]
   Genes: NZ_LR027880_1_362 or (NZ_LR027880_1_2895 and NZ_LR027880_1_821) or (NZ_LR027880_1_2895 and NZ_LR027880_1_362 and NZ_LR027880_1_821)

95. Nitrate transport via ABC system (periplasm), EC 3.6.3.26
   ATP [cytosol] + H2O [cytosol] + Nitrate [periplasm] => ADP [cytosol] + H+ [cytosol] + Nitrate [cytosol] + Phosphate [cytosol]
   Genes: NZ_LR027880_1_1578 and NZ_LR027880_1_3946

96. Phosphatidate transport via ABC system (n-C12:0, periplasm)
   ATP [cytosol] + H2O [cytosol] + 1,2-didodecanoyl-sn-glycerol 3-phosphate [cytosol] => ADP [cytosol] + H+ [cytosol] + Phosphate [cytosol] + 1,2-didodecanoyl-sn-glycerol 3-phosphate [periplasm]
   Genes: NZ_LR027880_1_1572 or NZ_LR027880_1_1685

97. Phosphatidate transport via ABC system (n-C14:0, periplasm)
   ATP [cytosol] + H2O [cytosol] + 1,2-ditetradecanoyl-sn-glycerol 3-phosphate [cytosol] => ADP [cytosol] + H+ [cytosol] + Phosphate [cytosol] + 1,2-ditetradecanoyl-sn-glycerol 3-phosphate [periplasm]
   Genes: NZ_LR027880_1_1572 or NZ_LR027880_1_1685

98. Phosphatidate transport via ABC system (n-C14:1, periplasm)
   ATP [cytosol] + H2O [cytosol] + 1,2-ditetradec-7-enoyl-sn-glycerol 3-phosphate [cytosol] => ADP [cytosol] + H+ [cytosol] + Phosphate [cytosol] + 1,2-ditetradec-7-enoyl-sn-glycerol 3-phosphate [periplasm]
   Genes: NZ_LR027880_1_1572 or NZ_LR027880_1_1685

99. Phosphatidate transport via ABC system (n-C16:0, periplasm)
   ATP [cytosol] + H2O [cytosol] + 1,2-dihexadecanoyl-sn-glycerol 3-phosphate [cytosol] => ADP [cytosol] + H+ [cytosol] + Phosphate [cytosol] + 1,2-dihexadecanoyl-sn-glycerol 3-phosphate [periplasm]
   Genes: NZ_LR027880_1_1572 or NZ_LR027880_1_1685

100. Phosphatidate transport via ABC system (n-C16:1, periplasm)
   ATP [cytosol] + H2O [cytosol] + 1,2-dihexadec-9-enoyl-sn-glycerol 3-phosphate [cytosol] => ADP [cytosol] + H+ [cytosol] + Phosphate [cytosol] + 1,2-dihexadec-9-enoyl-sn-glycerol 3-phosphate [periplasm]
   Genes: NZ_LR027880_1_1572 or NZ_LR027880_1_1685

101. Phosphatidate transport via ABC system (n-C18:0, periplasm)
   ATP [cytosol] + H2O [cytosol] + 1,2-dioctadecanoyl-sn-glycerol 3-phosphate [cytosol] => ADP [cytosol] + H+ [cytosol] + Phosphate [cytosol] + 1,2-dioctadecanoyl-sn-glycerol 3-phosphate [periplasm]
   Genes: NZ_LR027880_1_1572 or NZ_LR027880_1_1685

102. Phosphatidate transport via ABC system (n-C18:1, periplasm)
   ATP [cytosol] + H2O [cytosol] + 1,2-dioctadec-11-enoyl-sn-glycerol 3-phosphate [cytosol] => ADP [cytosol] + H+ [cytosol] + Phosphate [cytosol] + 1,2-dioctadec-11-enoyl-sn-glycerol 3-phosphate [periplasm]
   Genes: NZ_LR027880_1_1572 or NZ_LR027880_1_1685

103. Phosphatidylethanolamine transport via ABC system (n-C12:0, periplasm)
   ATP [cytosol] + H2O [cytosol] + Phosphatidylethanolamine (didodecanoyl, n-C12:0) [cytosol] => ADP [cytosol] + H+ [cytosol] + Phosphate [cytosol] + Phosphatidylethanolamine (didodecanoyl, n-C12:0) [periplasm]
   Genes: NZ_LR027880_1_1507 or NZ_LR027880_1_1572 or NZ_LR027880_1_1685

104. Phosphatidylethanolamine transport via ABC system (n-C14:0, periplasm)
   ATP [cytosol] + H2O [cytosol] + Phosphatidylethanolamine (ditetradecanoyl, n-C14:0) [cytosol] => ADP [cytosol] + H+ [cytosol] + Phosphate [cytosol] + Phosphatidylethanolamine (ditetradecanoyl, n-C14:0) [periplasm]
   Genes: NZ_LR027880_1_1572 or NZ_LR027880_1_1685

105. Phosphatidylethanolamine transport via ABC system (n-C14:1, periplasm)
   ATP [cytosol] + H2O [cytosol] + Phosphatidylethanolamine (ditetradec-7-enoyl, n-C14:1) [cytosol] => ADP [cytosol] + H+ [cytosol] + Phosphate [cytosol] + Phosphatidylethanolamine (ditetradec-7-enoyl, n-C14:1) [periplasm]
   Genes: NZ_LR027880_1_1572 or NZ_LR027880_1_1685

106. Phosphatidylethanolamine transport via ABC system (n-C16:0, periplasm)
   ATP [cytosol] + H2O [cytosol] + Phosphatidylethanolamine (dihexadecanoyl, n-C16:0) [cytosol] => ADP [cytosol] + H+ [cytosol] + Phosphate [cytosol] + Phosphatidylethanolamine (dihexadecanoyl, n-C16:0) [periplasm]
   Genes: NZ_LR027880_1_1507 or NZ_LR027880_1_1572 or NZ_LR027880_1_1685

107. Phosphatidylethanolamine transport via ABC system (n-C16:1, periplasm)
   ATP [cytosol] + H2O [cytosol] + Phosphatidylethanolamine (dihexadec-9enoyl, n-C16:1) [cytosol] => ADP [cytosol] + H+ [cytosol] + Phosphate [cytosol] + Phosphatidylethanolamine (dihexadec-9enoyl, n-C16:1) [periplasm]
   Genes: NZ_LR027880_1_1507 or NZ_LR027880_1_1572 or NZ_LR027880_1_1685

108. Phosphatidylethanolamine transport via ABC system (n-C18:0, periplasm)
   ATP [cytosol] + H2O [cytosol] + Phosphatidylethanolamine (dioctadecanoyl, n-C18:0) [cytosol] => ADP [cytosol] + H+ [cytosol] + Phosphate [cytosol] + Phosphatidylethanolamine (dioctadecanoyl, n-C18:0) [periplasm]
   Genes: NZ_LR027880_1_1507 or NZ_LR027880_1_1572 or NZ_LR027880_1_1685

109. Phosphatidylethanolamine transport via ABC system (n-C18:1, periplasm)
   ATP [cytosol] + H2O [cytosol] + Phosphatidylethanolamine (dioctadec-11-enoyl, n-C18:1) [cytosol] => ADP [cytosol] + H+ [cytosol] + Phosphate [cytosol] + Phosphatidylethanolamine (dioctadec-11-enoyl, n-C18:1) [periplasm]
   Genes: NZ_LR027880_1_1507 or NZ_LR027880_1_1572 or NZ_LR027880_1_1685

110. Phosphatidylglycerol transport via ABC system (n-C12:0, periplasm)
   ATP [cytosol] + H2O [cytosol] + Phosphatidylglycerol (didodecanoyl, n-C12:0) [cytosol] => ADP [cytosol] + H+ [cytosol] + Phosphate [cytosol] + Phosphatidylglycerol (didodecanoyl, n-C12:0) [periplasm]
   Genes: NZ_LR027880_1_1572 or NZ_LR027880_1_1685

111. Phosphatidylglycerol transport via ABC system (n-C14:0, periplasm)
   ATP [cytosol] + H2O [cytosol] + Phosphatidylglycerol (ditetradecanoyl, n-C14:0) [cytosol] => ADP [cytosol] + H+ [cytosol] + Phosphate [cytosol] + Phosphatidylglycerol (ditetradecanoyl, n-C14:0) [periplasm]
   Genes: NZ_LR027880_1_1572 or NZ_LR027880_1_1685

112. Phosphatidylglycerol transport via ABC system (n-C14:1, periplasm)
   ATP [cytosol] + H2O [cytosol] + Phosphatidylglycerol (ditetradec-7-enoyl, n-C14:1) [cytosol] => ADP [cytosol] + H+ [cytosol] + Phosphate [cytosol] + Phosphatidylglycerol (ditetradec-7-enoyl, n-C14:1) [periplasm]
   Genes: NZ_LR027880_1_1572 or NZ_LR027880_1_1685

113. Phosphatidylglycerol transport via ABC system (n-C16:0, periplasm)
   ATP [cytosol] + H2O [cytosol] + Phosphatidylglycerol (dihexadecanoyl, n-C16:0) [cytosol] => ADP [cytosol] + H+ [cytosol] + Phosphate [cytosol] + Phosphatidylglycerol (dihexadecanoyl, n-C16:0) [periplasm]
   Genes: NZ_LR027880_1_1572 or NZ_LR027880_1_1685

114. Phosphatidylglycerol transport via ABC system (n-C16:1, periplasm)
   ATP [cytosol] + H2O [cytosol] + Phosphatidylglycerol (dihexadec-9-enoyl, n-C16:1) [cytosol] => ADP [cytosol] + H+ [cytosol] + Phosphate [cytosol] + Phosphatidylglycerol (dihexadec-9-enoyl, n-C16:1) [periplasm]
   Genes: NZ_LR027880_1_1572 or NZ_LR027880_1_1685

115. Phosphatidylglycerol transport via ABC system (n-C18:0, periplasm)
   ATP [cytosol] + H2O [cytosol] + Phosphatidylglycerol (dioctadecanoyl, n-C18:0) [cytosol] => ADP [cytosol] + H+ [cytosol] + Phosphate [cytosol] + Phosphatidylglycerol (dioctadecanoyl, n-C18:0) [periplasm]
   Genes: NZ_LR027880_1_1572 or NZ_LR027880_1_1685

116. Phosphatidylglycerol transport via ABC system (n-C18:1, periplasm)
   ATP [cytosol] + H2O [cytosol] + Phosphatidylglycerol (dioctadec-11-enoyl, n-C18:1) [cytosol] => ADP [cytosol] + H+ [cytosol] + Phosphate [cytosol] + Phosphatidylglycerol (dioctadec-11-enoyl, n-C18:1) [periplasm]
   Genes: NZ_LR027880_1_1572 or NZ_LR027880_1_1685

117. Phosphatidylglycerophosphate transport via ABC system (n-C12:0, periplasm)
   ATP [cytosol] + H2O [cytosol] + Phosphatidylglycerophosphate (didodecanoyl, n-C12:0) [cytosol] => ADP [cytosol] + H+ [cytosol] + Phosphate [cytosol] + Phosphatidylglycerophosphate (didodecanoyl, n-C12:0) [periplasm]
   Genes: NZ_LR027880_1_1507 or NZ_LR027880_1_1572 or NZ_LR027880_1_1685

118. Phosphatidylglycerophosphate transport via ABC system (n-C14:0, periplasm)
   ATP [cytosol] + H2O [cytosol] + Phosphatidylglycerophosphate (ditetradecanoyl, n-C14:0) [cytosol] => ADP [cytosol] + H+ [cytosol] + Phosphate [cytosol] + Phosphatidylglycerophosphate (ditetradecanoyl, n-C14:0) [periplasm]
   Genes: NZ_LR027880_1_1572 or NZ_LR027880_1_1685

119. Phosphatidylglycerophosphate transport via ABC system (n-C14:1, periplasm)
   ATP [cytosol] + H2O [cytosol] + Phosphatidylglycerophosphate (ditetradec-7-enoyl, n-C14:1) [cytosol] => ADP [cytosol] + H+ [cytosol] + Phosphate [cytosol] + Phosphatidylglycerophosphate (ditetradec-7-enoyl, n-C14:1) [periplasm]
   Genes: NZ_LR027880_1_1572 or NZ_LR027880_1_1685

120. Phosphatidylglycerophosphate transport via ABC system (n-C16:0, periplasm)
   ATP [cytosol] + H2O [cytosol] + Phosphatidylglycerophosphate (dihexadecanoyl, n-C16:0) [cytosol] => ADP [cytosol] + H+ [cytosol] + Phosphate [cytosol] + Phosphatidylglycerophosphate (dihexadecanoyl, n-C16:0) [periplasm]
   Genes: NZ_LR027880_1_1507 or NZ_LR027880_1_1572 or NZ_LR027880_1_1685

121. Phosphatidylglycerophosphate transport via ABC system (n-C18:0, periplasm)
   ATP [cytosol] + H2O [cytosol] + Phosphatidylglycerophosphate (dioctadecanoyl, n-C18:0) [cytosol] => ADP [cytosol] + H+ [cytosol] + Phosphate [cytosol] + Phosphatidylglycerophosphate (dioctadecanoyl, n-C18:0) [periplasm]
   Genes: NZ_LR027880_1_1507 or NZ_LR027880_1_1572 or NZ_LR027880_1_1685

122. Phosphatidylglycerophosphate transport via ABC system (n-C18:1, periplasm)
   ATP [cytosol] + H2O [cytosol] + Phosphatidylglycerophosphate (dioctadec-11-enoyl, n-C18:1) [cytosol] => ADP [cytosol] + H+ [cytosol] + Phosphate [cytosol] + Phosphatidylglycerophosphate (dioctadec-11-enoyl, n-C18:1) [periplasm]
   Genes: NZ_LR027880_1_1507 or NZ_LR027880_1_1572 or NZ_LR027880_1_1685

123. Protoheme transport via ABC system (periplasm), EC 3.6.3.41
   ATP [cytosol] + H2O [cytosol] + Protoheme [cytosol] => ADP [cytosol] + H+ [cytosol] + Phosphate [cytosol] + Protoheme [periplasm]
   Genes: NZ_LR027880_1_2881 and NZ_LR027880_1_2882 and NZ_LR027880_1_884

124. Phosphate transport in via three Na+ symporter (periplasm)
   3 Sodium [periplasm] + Phosphate [periplasm] => 3 Sodium [cytosol] + Phosphate [cytosol]

125. Na+/Propionate symporter (periplasm)
   Sodium [periplasm] + Propionate (n-C3:0) [periplasm] => Sodium [cytosol] + Propionate (n-C3:0) [cytosol]
   Genes: NZ_LR027880_1_1932

126. L-proline transport via ABC system (periplasm)
   ATP [cytosol] + H2O [cytosol] + L-Proline [periplasm] => ADP [cytosol] + H+ [cytosol] + Phosphate [cytosol] + L-Proline [cytosol]
   Genes: NZ_LR027880_1_1142 or NZ_LR027880_1_3839

127. L-Prolinylglycine (Pro-Gly) transport via ABC system (periplasm)
   ATP [cytosol] + H2O [cytosol] + L-Prolinylglycine [periplasm] => ADP [cytosol] + H+ [cytosol] + Phosphate [cytosol] + L-Prolinylglycine [cytosol]
   Genes: (NZ_LR027880_1_2783 and NZ_LR027880_1_3232 and NZ_LR027880_1_3697) or (NZ_LR027880_1_2779 and NZ_LR027880_1_2780 and NZ_LR027880_1_2783 and NZ_LR027880_1_3232)

128. Na+/Proline-L symporter (periplasm)
   Sodium [periplasm] + L-Proline [periplasm] => Sodium [cytosol] + L-Proline [cytosol]
   Genes: NZ_LR027880_1_1932

129. Putrescine transport via ABC system (periplasm), EC 3.6.3.31
   ATP [cytosol] + H2O [cytosol] + Putrescine [periplasm] => ADP [cytosol] + H+ [cytosol] + Phosphate [cytosol] + Putrescine [cytosol]
   Genes: NZ_LR027880_1_1118 or NZ_LR027880_1_1200 or NZ_LR027880_1_1711 or NZ_LR027880_1_2601 or (NZ_LR027880_1_1710 and NZ_LR027880_1_1712) or (NZ_LR027880_1_1711 and NZ_LR027880_1_1712) or (NZ_LR027880_1_1200 and NZ_LR027880_1_1710 and NZ_LR027880_1_1712) or (NZ_LR027880_1_1578 and NZ_LR027880_1_1711 and NZ_LR027880_1_1712) or (NZ_LR027880_1_1710 and NZ_LR027880_1_1712 and NZ_LR027880_1_712)

130. Putrescine/ornithine antiporter (periplasm)
   Ornithine [cytosol] + Putrescine [periplasm] <=> Putrescine [cytosol] + Ornithine [periplasm]

131. Arginine/ornithine antiporter (periplasm)
   Ornithine [cytosol] + L-Arginine [periplasm] <=> L-Arginine [cytosol] + Ornithine [periplasm]

132. L-arginine transport out via proton antiport (cytoplasm to periplasm)
   L-Arginine [cytosol] + H+ [periplasm] => H+ [cytosol] + L-Arginine [periplasm]

133. L-arginine transport via ABC system (periplasm), EC 3.6.3.21
   ATP [cytosol] + H2O [cytosol] + L-Arginine [periplasm] => ADP [cytosol] + L-Arginine [cytosol] + H+ [cytosol] + Phosphate [cytosol]
   Genes: NZ_LR027880_1_1142 or NZ_LR027880_1_1456 or NZ_LR027880_1_163 or NZ_LR027880_1_3012

134. Ornithine transport via ABC system (periplasm), EC 3.6.3.21
   ATP [cytosol] + H2O [cytosol] + Ornithine [periplasm] => ADP [cytosol] + H+ [cytosol] + Ornithine [cytosol] + Phosphate [cytosol]
   Genes: NZ_LR027880_1_1456

135. Pyridoxine import
   Pyridoxine [periplasm] => Pyridoxine [cytosol]

136. D-ribose transport via ABC system (periplasm), EC 3.6.3.17
   ATP [cytosol] + H2O [cytosol] + D-Ribose [periplasm] => ADP [cytosol] + H+ [cytosol] + Phosphate [cytosol] + D-Ribose [cytosol]
   Genes: NZ_LR027880_1_216 or NZ_LR027880_1_2914 or (NZ_LR027880_1_2946 and NZ_LR027880_1_2949) or (NZ_LR027880_1_2946 and NZ_LR027880_1_2947 and NZ_LR027880_1_2948) or (NZ_LR027880_1_2946 and NZ_LR027880_1_2947 and NZ_LR027880_1_2949) or (NZ_LR027880_1_2946 and NZ_LR027880_1_2948 and NZ_LR027880_1_2949) or (NZ_LR027880_1_2947 and NZ_LR027880_1_2948 and NZ_LR027880_1_2949) or (NZ_LR027880_1_2946 and NZ_LR027880_1_2947 and NZ_LR027880_1_2948 and NZ_LR027880_1_2949)

137. Salmochelin S4 transport via ABC system periplasm
   ATP [cytosol] + H2O [cytosol] + Salmochelin-S4 [cytosol] => ADP [cytosol] + H+ [cytosol] + Phosphate [cytosol] + Salmochelin-S4 [periplasm]
   Genes: NZ_LR027880_1_2374

138. Sulfite transport via ABC system (periplasm)
   ATP [cytosol] + H2O [cytosol] + Sulfite [periplasm] => ADP [cytosol] + H+ [cytosol] + Phosphate [cytosol] + Sulfite [cytosol]
   Genes: NZ_LR027880_1_3373 and NZ_LR027880_1_3374 and NZ_LR027880_1_3375 and NZ_LR027880_1_3376

139. Sucrose transport via PEP:Pyr  (periplasm)
   Phosphoenolpyruvate [cytosol] + Sucrose [periplasm] => Pyruvate [cytosol] + Sucrose 6-phosphate [cytosol]
   Genes: NZ_LR027880_1_3849 and NZ_LR027880_1_3850

140. Sulfoacetate transport via ABC system (periplasm)
   ATP [cytosol] + H2O [cytosol] + Sulfoacetate [periplasm] => ADP [cytosol] + H+ [cytosol] + Phosphate [cytosol] + Sulfoacetate [cytosol]
   Genes: NZ_LR027880_1_3946 or NZ_LR027880_1_3956 or (NZ_LR027880_1_3423 and NZ_LR027880_1_3956)

141. Taurine transport via ABC system (periplasm), EC 3.6.3.36
   ATP [cytosol] + H2O [cytosol] + Taurine [periplasm] => ADP [cytosol] + H+ [cytosol] + Phosphate [cytosol] + Taurine [cytosol]
   Genes: NZ_LR027880_1_3424 or NZ_LR027880_1_3946 or NZ_LR027880_1_3947 or NZ_LR027880_1_3956 or (NZ_LR027880_1_3423 and NZ_LR027880_1_3424) or (NZ_LR027880_1_3423 and NZ_LR027880_1_3946) or (NZ_LR027880_1_3424 and NZ_LR027880_1_3947)

142. Trehalose transport via PEP:Pyr PTS (periplasm), EC 2.7.1.69
   Phosphoenolpyruvate [cytosol] + Trehalose [periplasm] => Pyruvate [cytosol] + Alpha,alpha'-Trehalose 6-phosphate [cytosol]
   Genes: NZ_LR027880_1_3850 or (NZ_LR027880_1_3849 and NZ_LR027880_1_3850)

143. UHBZ1t LPAREN pp RPAREN
   H+ [periplasm] + 4-Hydroxybenzoate [periplasm] <=> 4-Hydroxybenzoate [cytosol] + H+ [cytosol]

144. L-valine transport via ABC system (periplasm)
   ATP [cytosol] + H2O [cytosol] + L-Valine [periplasm] => ADP [cytosol] + H+ [cytosol] + Phosphate [cytosol] + L-Valine [cytosol]
   Genes: NZ_LR027880_1_1142 or NZ_LR027880_1_3224 or NZ_LR027880_1_3226 or (NZ_LR027880_1_1456 and NZ_LR027880_1_3226) or (NZ_LR027880_1_3226 and NZ_LR027880_1_3228)

145. D-xylose transport via ABC system (periplasm)
   ATP [cytosol] + H2O [cytosol] + D-Xylose [periplasm] => ADP [cytosol] + H+ [cytosol] + Phosphate [cytosol] + D-Xylose [cytosol]
   Genes: NZ_LR027880_1_2914

146. L-xylulose transport in via proton symport (periplasm)
   H+ [periplasm] + L-Xylulose [periplasm] => H+ [cytosol] + L-Xylulose [cytosol]
   Genes: NZ_LR027880_1_2369 or (NZ_LR027880_1_2365 and NZ_LR027880_1_2369) or (NZ_LR027880_1_2365 and NZ_LR027880_1_3279)

147. Zinc transport out via antiport (periplasm)
   Zinc [cytosol] + H+ [periplasm] + Potassium [periplasm] => H+ [cytosol] + Potassium [cytosol] + Zinc [periplasm]
   Genes: NZ_LR027880_1_362 or (NZ_LR027880_1_2895 and NZ_LR027880_1_821) or (NZ_LR027880_1_2895 and NZ_LR027880_1_362 and NZ_LR027880_1_821)

148. Chromate transport via ABC system (periplasm)
   ATP [cytosol] + H2O [cytosol] + Chromate [periplasm] => ADP [cytosol] + H+ [cytosol] + Phosphate [cytosol] + Chromate [cytosol]
   Genes: NZ_LR027880_1_3373 and NZ_LR027880_1_3374 and NZ_LR027880_1_3375 and NZ_LR027880_1_3376

149. Chromate transport out via proton antiport (cytoplasm to periplasm)
   H+ [periplasm] + Chromate [cytosol] => H+ [cytosol] + Chromate [periplasm]

150. L-cysteine export via ABC system (cytoplasm to periplasm), EC 3.6.3.21
   ATP [cytosol] + L-Cysteine [cytosol] + H2O [cytosol] => ADP [cytosol] + H+ [cytosol] + Phosphate [cytosol] + L-Cysteine [periplasm]
   Genes: NZ_LR027880_1_2336 or NZ_LR027880_1_3325

151. L-cysteine uptake via ABC system (periplasm), EC 3.6.3.21
   ATP [cytosol] + H2O [cytosol] + L-Cysteine [periplasm] => ADP [cytosol] + L-Cysteine [cytosol] + H+ [cytosol] + Phosphate [cytosol]
   Genes: NZ_LR027880_1_163 and NZ_LR027880_1_199

152. D-arabinose transport via proton symport (periplasm)
   H+ [periplasm] + D Arabinose [periplasm] => H+ [cytosol] + D Arabinose [cytosol]

153. D-arabinose transport via proton antiport (periplasm)
   H+ [periplasm] + D Arabinose [cytosol] => H+ [cytosol] + D Arabinose [periplasm]
   Genes: NZ_LR027880_1_3095

154. Iron (II) transport via ABC system (GTP) (periplasm)
   GTP [cytosol] + H2O [cytosol] + Fe2+ [periplasm] => Fe2+ [cytosol] + GDP [cytosol] + H+ [cytosol] + Phosphate [cytosol]
   Genes: NZ_LR027880_1_1869

155. Iron(II) transport out via antiport (periplasm)
   Fe2+ [cytosol] + H+ [periplasm] + Potassium [periplasm] => H+ [cytosol] + Potassium [cytosol] + Fe2+ [periplasm]
   Genes: NZ_LR027880_1_362 or (NZ_LR027880_1_2895 and NZ_LR027880_1_821) or (NZ_LR027880_1_2895 and NZ_LR027880_1_362 and NZ_LR027880_1_821)

156. Glutathione export via ABC system (cytoplasm to periplasm)
   ATP [cytosol] + Reduced glutathione [cytosol] + H2O [cytosol] => ADP [cytosol] + H+ [cytosol] + Phosphate [cytosol] + Reduced glutathione [periplasm]
   Genes: NZ_LR027880_1_2336 or NZ_LR027880_1_3325

157. Reduced glutathione via ABC system (periplasm)
   ATP [cytosol] + H2O [cytosol] + Reduced glutathione [periplasm] => ADP [cytosol] + Reduced glutathione [cytosol] + H+ [cytosol] + Phosphate [cytosol]
   Genes: (NZ_LR027880_1_2780 and NZ_LR027880_1_3697) or (NZ_LR027880_1_2779 and NZ_LR027880_1_2780 and NZ_LR027880_1_3697)

158. Spermidine transport via ABC system (periplasm), EC 3.6.3.31
   ATP [cytosol] + H2O [cytosol] + Spermidine [periplasm] => ADP [cytosol] + H+ [cytosol] + Phosphate [cytosol] + Spermidine [cytosol]
   Genes: NZ_LR027880_1_1118 or NZ_LR027880_1_1200 or NZ_LR027880_1_2601 or (NZ_LR027880_1_1710 and NZ_LR027880_1_1712) or (NZ_LR027880_1_1200 and NZ_LR027880_1_1710 and NZ_LR027880_1_1712) or (NZ_LR027880_1_1710 and NZ_LR027880_1_1712 and NZ_LR027880_1_712)

159. Spermidine transport out via proton antiport (periplasm)
   Spermidine [cytosol] + H+ [periplasm] => H+ [cytosol] + Spermidine [periplasm]

160. L-threonine transport via ABC system (periplasm)
   ATP [cytosol] + H2O [cytosol] + L-Threonine [periplasm] => ADP [cytosol] + H+ [cytosol] + Phosphate [cytosol] + L-Threonine [cytosol]
   Genes: NZ_LR027880_1_3226 or (NZ_LR027880_1_1456 and NZ_LR027880_1_3226) or (NZ_LR027880_1_3226 and NZ_LR027880_1_3228)

161. L-threonine efflux transport via proton antiport (periplasm)
   L-Threonine [cytosol] + H+ [periplasm] => H+ [cytosol] + L-Threonine [periplasm]
   Genes: NZ_LR027880_1_3566

Subsystem: Transport, Inner Membrane